One subsystem of Shewanella_oneidensis_MR-1_SEED_model (yw595/SEED), a genome-scale metabolic model of Shewanella oneidensis: 3 reactions and 2 genes.

reaction | equation | compartment | EC | gene rule | PMID
Acetyl-CoA:D-glucosamine-1-phosphate N-acetyltransferase | Acetyl-CoA + D-Glucosamine1-phosphate → CoA + H+ + N-Acetyl-D-glucosamine1-phosphate | cytosol | 2.3.1.4 | peg.4603 | -
UTP:N-acetyl-alpha-D-glucosamine-1-phosphate uridylyltransferase | UTP + N-Acetyl-D-glucosamine1-phosphate ⇌ PPi + UDP-N-acetylglucosamine | cytosol | 2.7.7.23 | peg.4603 | -
D-Glucosamine 1-phosphate 1,6-phosphomutase | D-Glucosamine1-phosphate ⇌ D-Glucosamine phosphate | cytosol | 5.4.2.2 | peg.1148 | -

Subsystem: Sialic Acid Metabolism